One subsystem of Gut microbiome atlas model msp_0659, a genome-scale metabolic model of Caecibacter massiliensis == Megasphaera hexanoica (metagenomic species pangenome msp_0659): 13 reactions.
The model file names no subsystems; reactions are grouped by the subsystem or pathway that their identifiers have in BiGG, VMH, KEGG or MetaCyc, so a group may be only a fragment of its pathway.

- H2O + Chitobiose => 2 N-Acetyl-D-glucosamine in the cytosol. Hexosaminidase (EC 3.2.1.52), no gene assigned.
- ATP + GLUM => ADP + D-Glucosamine phosphate in the cytosol. ATP:D-glucosamine phosphotransferase (EC 2.7.1.1, 2.7.1.8), no gene assigned.
- D-Glucosamine1-phosphate <=> D-Glucosamine phosphate in the cytosol. D-Glucosamine 1-phosphate 1,6-phosphomutase (EC 5.4.2.10, 5.4.2.2), no gene assigned.
- Acetyl-CoA + D-Glucosamine1-phosphate => CoA + H+ + N-Acetyl-D-glucosamine1-phosphate in the cytosol. Acetyl-CoA:D-glucosamine-1-phosphate N-acetyltransferase (EC 2.3.1.157, 2.3.1.4), no gene assigned.
- UTP + N-Acetyl-D-glucosamine1-phosphate <=> PPi + UDP-N-acetylglucosamine in the cytosol. UTP:N-acetyl-alpha-D-glucosamine-1-phosphate uridylyltransferase (EC 2.7.7.23), no gene assigned.
- UDP-N-acetylglucosamine <=> UDP-N-acetyl-D-mannosamine in the cytosol. UDP-N-acetyl-D-glucosamine 2-epimerase (EC 5.1.3.14), no gene assigned.
- H2O + UDP-N-acetyl-D-mannosamine => UDP + N-Acetyl-D-mannosamine in the cytosol. rxn01953 (EC 3.1.4.-, 5.1.3.14), no gene assigned.
- UDP-N-acetylglucosamine + Phosphoenolpyruvate <=> Phosphate + H+ + UDP-N-acetylglucosamine enolpyruvate in the cytosol. Phosphoenolpyruvate:UDP-N-acetyl-D-glucosamine (EC 2.5.1.7), no gene assigned.
- NADH + H+ + UDP-N-acetylglucosamine enolpyruvate => NAD + UDP-MurNAc in the cytosol. UDP-N-acetylmuramate:NADP+ oxidoreductase (EC 1.1.1.158), no gene assigned.
- NADPH + H+ + UDP-N-acetylglucosamine enolpyruvate => NADP + UDP-MurNAc in the cytosol. UDP-N-acetylmuramate:NADP+ oxidoreductase (EC 1.1.1.158), no gene assigned.
- H2O + MurNAc 6-phosphate => D-Lactate + N-Acetyl-D-glucosamine 6-phosphate in the cytosol. N-acetylmuramate 6-phosphate hydrolase (EC 4.2.1.126), no gene assigned.
- H2O + N-Acetyl-D-glucosamine 6-phosphate => Acetate + D-Glucosamine phosphate in the cytosol. N-Acetyl-D-glucosamine-6-phosphate amidohydrolase (EC 3.5.1.25), no gene assigned.
- N-Acetyl-D-glucosamine 6-phosphate <=> N-Acetylmannosamine 6-phosphate in the cytosol. N-Acetyl-D-glucosamine 6-phosphate 2-epimerase (EC 5.1.3.9), no gene assigned.

Subsystem: Amino sugar and nucleotide sugar metabolism